Vitamin B6 metabolism in Helicobacter pylori NQ4099
Subsystem of AGORA2 Helicobacter pylori NQ4099, a genome-scale metabolic model of Helicobacter pylori NQ4099, version 2.01. It holds 12 reactions and 13 genes.
Reactions are grouped by the subsystem they have in other AGORA2 strains.

- D-Erythrose 4-phosphate + H2O + NAD+ ⇌ 4-Phospho-D-erythronate + 2 H+ + NADH in the cytoplasm. Erythrose 4-phosphate dehydrogenase (EC 1.2.1.72), encoded by 992026.3.1158.peg or 992026.3.408.peg.
- 4-Phospho-D-erythronate + NAD+ ⇌ H+ + NADH + 2-Oxo-3-hydroxy-4-phosphobutanoate in the cytoplasm. Erythronate 4-phosphate (4per) dehydrogenase (EC 1.1.1.290), encoded by 992026.3.191_4.peg or 992026.3.859_4.peg.
- L-glutamate + 2-Oxo-3-hydroxy-4-phosphobutanoate ⇌ 2-Oxoglutarate + O-Phospho-4-hydroxy-L-threonine in the cytoplasm. O-Phospho-4-hydroxy-L-threonine:2-oxoglutarate aminotransferase (EC 2.6.1.52), encoded by 992026.3.968.peg.
- H2O + O-Phospho-4-hydroxy-L-threonine → 4-Hydroxy-L-threonine + phosphate in the cytoplasm. 4-Hydroxy-L-threonine synthase (EC 4.2.3.1), encoded by WP_001117336.1 or AYS69_RS00940.
- NAD+ + O-Phospho-4-hydroxy-L-threonine ⇌ 2-Amino-3-oxo-4-phosphonooxybutyrate + H+ + NADH in the cytoplasm. NAD-dependent threonine 4-phosphate dehydrogenase (EC 1.1.1.262), encoded by 992026.3.89_6.peg.
- 2-Amino-3-oxo-4-phosphonooxybutyrate + H+ → 3-Amino-2-oxopropyl phosphate + CO2 in the cytoplasm. 4-hydroxythreonine-4-phosphate dehydrogenase (EC 1.1.1.262), encoded by AYS69_RS00425 or WP_001075084.1.
- 3-Amino-2-oxopropyl phosphate + 1-deoxy-D-xylulose 5-phosphate → 2 H2O + H+ + Pyridoxine 5-phosphate + phosphate in the cytoplasm. pyridoxine 5-phosphate synthase (EC 2.6.99.2), encoded by 992026.3.88.peg.
- NAD+ + O-Phospho-4-hydroxy-L-threonine ⇌ 3-Amino-2-oxopropyl phosphate + CO2 + NADH in the cytoplasm. 4-(phosphonooxy)threonine:NAD oxidoreductase, encoded by AYS69_RS00425 or WP_001075084.1.
- Glyceraldehyde 3-phosphate + L-glutamine + D-ribulose 5-phosphate(2-) → L-glutamate + 3 H2O + H+ + phosphate + Pyridoxal 5-phosphate in the cytoplasm. Pyridoxine biosynthesis glutamine amidotransferase (EC 2.4.2.-), no gene assigned.
- ATP + Pyridoxamine → ADP + H+ + Pyridoxamine 5-phosphate in the cytoplasm. Pyridoxamine Kinase (EC 2.7.1.35), encoded by AYS69_RS02800 or WP_000261731.1.
- ATP + Pyridoxal → ADP + H+ + Pyridoxal 5-phosphate in the cytoplasm. Pyridoxal Kinase (EC 2.7.1.35), encoded by AYS69_RS02800 or WP_000261731.1.
- ATP + Pyridoxine → ADP + H+ + Pyridoxine 5-phosphate in the cytoplasm. Pyridoxine Kinase (EC 2.7.1.35), encoded by WP_000261731.1 or AYS69_RS02800.

Genes: WP_001117336.1, AYS69_RS00940, AYS69_RS00425, WP_001075084.1, 992026.3.1158.peg, 992026.3.408.peg, 992026.3.968.peg, 992026.3.88.peg, 992026.3.191_4.peg, 992026.3.859_4.peg, 992026.3.89_6.peg, AYS69_RS02800, WP_000261731.1